Chloroalkane and chloroalkene degradation in an organism or community that the file does not name
Subsystem of 1496.5105.PATRIC.KEGGprot.bhi (csbl/cdifficile_diet_interactions), a genome-scale metabolic model of an organism or community that the file does not name. It holds 7 reactions and 9 genes.
The model file names no subsystems; reactions are grouped by the subsystem or pathway that their identifiers have in BiGG, VMH, KEGG or MetaCyc, so a group may be only a fragment of its pathway.
Identifiers like toc:Toce_0214 are KEGG genes, often of other species, which seem to stand in for this genome's matching genes.

reaction | equation | compartment | EC | gene rule | PMID
rxn14089_c: cis-3-Chloro-2-propene-1-ol:NAD+ oxidoreductase | cis-3-Chloro-2-propene-1-ol + NAD <=> cis-3-Chloroallyl aldehyde + NADH + H+ | cytosol | 1.1.1.1 | toc:Toce_0214 or pdc:CDIF630_03291 or phy:AJ81_06075 or pdc:CDIF630_03250 or cdf:CD630_03340 | -
rxn06890_c: rxn06890 | H2O + cis-3-Chloroallyl aldehyde => cis-3-Chloroacrylic acid + 3 H+ | cytosol | 1.2.1.3 | cdf:CD630_22060 | -
rxn03790_c: rxn03790 | PCE + H+ <=> TCE + Cl- | cytosol | 1.97.1.8 | shal:SHALO_1495 | -
rxn03792_c: rxn03792 | TCE + H+ <=> cis-1,2-Dichloroethene + Cl- | cytosol | 1.97.1.8 | shal:SHALO_1495 | -
rxn03791_c: rxn03791 | H+ + TCE <=> trans-1,2-Dichloroethene + Cl- | cytosol | 1.97.1.8 | shal:SHALO_1495 | -
rxn03598_c: Chloroacetaldehyde:NAD+ oxidoreductase | 2-Chloroethanal + H2O + NAD <=> Chloroacetic acid + NADH + 2 H+ | cytosol | 1.2.1.-, 1.2.1.3 | cdf:CD630_22060 | -
rxn06926_c: Reduced Ferredoxin:Acetylene Oxidoreductase (Atp-Hydrolysing) | Ethyne + H2O + ATP + H+ + Reducedferredoxin <=> Ethylene + ADP + Phosphate + Oxidizedferredoxin | cytosol | 1.18.6.1 | metf:CFE53_03355 or mzi:HWN40_01995 | -

Genes: toc:Toce_0214, pdc:CDIF630_03291, phy:AJ81_06075, pdc:CDIF630_03250, cdf:CD630_03340, shal:SHALO_1495, cdf:CD630_22060, metf:CFE53_03355, mzi:HWN40_01995